One subsystem of . (ModelSEED/MicrobiomeNotebooks), a genome-scale metabolic model of Bilophila wadsworthia ATCC 49260: 38 reactions and 44 genes.
The model file names no subsystems; reactions are grouped by the subsystem or pathway that their identifiers have in BiGG, VMH, KEGG or MetaCyc, so a group may be only a fragment of its pathway.

1. ATP:CMP phosphotransferase, EC 2.7.4.14, 2.7.4.25
   ATP + CMP + H+ <=> ADP + CDP  (cytosol)
   Genes: MLHPCA_02125

2. ATP:CDP phosphotransferase, EC 2.7.4.6
   ATP + CDP <=> ADP + CTP  (cytosol)
   Genes: MLHPCA_13110

3. 2'-Deoxyuridine 5'-triphosphate:oxydized-thioredoxin 2'-oxidoreductase, EC 1.17.4.2
   CTP + trdrd => H2O + dCTP + trdox  (cytosol)
   Genes: MLHPCA_05595 or MLHPCA_06595 or MLHPCA_08905 or MLHPCA_09825 or MLHPCA_12355 or MLHPCA_12775 or MLHPCA_16685 or MLHPCA_18080 or MLHPCA_18560 or MLHPCA_18565 or MLHPCA_19075

4. ATP:dCDP phosphotransferase, EC 2.7.4.6
   ATP + dCDP <=> ADP + dCTP  (cytosol)
   Genes: MLHPCA_13110

5. NADPH:oxidized-thioredoxin oxidoreductase, EC 1.6.4.5, 1.8.1.9
   NADPH + H+ + trdox <=> NADP + trdrd  (cytosol)
   Genes: MLHPCA_06270 or MLHPCA_12935 or MLHPCA_20840 or MLHPCA_21025 or MLHPCA_21960

6. 2'-Deoxyuridine 5'-triphosphate:oxydized-thioredoxin 2'-oxidoreductase, EC 1.17.4.2
   UTP + trdrd => H2O + dUTP + trdox  (cytosol)
   Genes: MLHPCA_05595 or MLHPCA_06595 or MLHPCA_08905 or MLHPCA_09825 or MLHPCA_12355 or MLHPCA_12775 or MLHPCA_16685 or MLHPCA_18080 or MLHPCA_18560 or MLHPCA_18565 or MLHPCA_19075

7. ATP:dUDP phosphotransferase, EC 2.7.4.6
   ATP + dUDP <=> ADP + dUTP  (cytosol)
   Genes: MLHPCA_13110

8. dUTP nucleotidohydrolase, EC 3.6.1.19, 3.6.1.23
   H2O + dUTP => PPi + 2 H+ + dUMP  (cytosol)
   Genes: MLHPCA_08535

9. ATP:dUMP phosphotransferase, EC 2.7.4.4, 2.7.4.9
   ATP + H+ + dUMP <=> ADP + dUDP  (cytosol)
   Genes: MLHPCA_01780

10. 2'-Deoxyuridine 5'-monophosphate phosphohydrolase, EC 3.1.3.5
   H2O + dUMP => Phosphate + Deoxyuridine  (cytosol)
   Genes: MLHPCA_01895 or MLHPCA_06735 or MLHPCA_01770 or MLHPCA_05965 or MLHPCA_05970

11. RXN-8850, EC 2.1.1.148
   NADPH + H+ + 5-10-Methylenetetrahydrofolate + dUMP <=> NADP + Tetrahydrofolate + dTMP  (cytosol)
   Genes: MLHPCA_10690

12. Thymidylate 5'-phosphohydrolase, EC 3.1.3.35, 3.1.3.5
   H2O + dTMP => Phosphate + Thymidine  (cytosol)
   Genes: MLHPCA_01895 or MLHPCA_06735 or MLHPCA_01770 or MLHPCA_05965 or MLHPCA_05970

13. ATP:dTMP phosphotransferase, EC 2.7.4.12, 2.7.4.13, 2.7.4.9
   ATP + H+ + dTMP <=> ADP + dTDP  (cytosol)
   Genes: MLHPCA_01780

14. ATP:dTDP phosphotransferase, EC 2.7.4.6
   ATP + dTDP <=> ADP + TTP  (cytosol)
   Genes: MLHPCA_13110

15. CTP diphosphohydrolase (diphosphate-forming), EC 3.6.1.-, 3.6.1.65, 3.6.1.8
   H2O + CTP => PPi + CMP + 2 H+  (cytosol)
   Genes: MLHPCA_03660

16. ATP:2'-deoxy-5-hydroxymethylcytidine-5'-diphosphate phosphotransferase, EC 2.7.4.6
   ATP + 2'-Deoxy-5-hydroxymethylcytidine-5'-diphosphate => ADP + 2'-Deoxy-5-hydroxymethylcytidine-5'-triphosphate  (cytosol)
   Genes: MLHPCA_13110

17. ATP:dCMP phosphotransferase, EC 2.7.4.14, 2.7.4.25
   ATP + H+ + dCMP <=> ADP + dCDP  (cytosol)
   Genes: MLHPCA_02125

18. 2'-Deoxycytidine 5'-monophosphate phosphohydrolase, EC 3.1.3.-, 3.1.3.5
   H2O + dCMP => Phosphate + Deoxycytidine  (cytosol)
   Genes: MLHPCA_01895 or MLHPCA_06735 or MLHPCA_01770 or MLHPCA_05965 or MLHPCA_05970

19. Deoxycytidine aminohydrolase, EC 3.5.4.14, 3.5.4.5
   H2O + H+ + Deoxycytidine => NH3 + Deoxyuridine  (cytosol)
   Genes: MLHPCA_07735

20. dCMP aminohydrolase, EC 3.5.4.12
   H2O + H+ + dCMP => NH3 + dUMP  (cytosol)
   Genes: MLHPCA_07735

21. (S)-Dihydroorotate amidohydrolase, EC 3.5.2.3
   H2O + S-Dihydroorotate <=> H+ + N-Carbamoyl-L-aspartate  (cytosol)
   Genes: MLHPCA_15670 or MLHPCA_21490

22. Cytidine-5'-monophosphate phosphohydrolase, EC 3.1.3.5, 3.1.3.91
   H2O + CMP => Phosphate + Cytidine  (cytosol)
   Genes: MLHPCA_01895 or MLHPCA_06735 or MLHPCA_01770 or MLHPCA_05965 or MLHPCA_05970

23. Cytidine aminohydrolase, EC 3.5.4.5
   H2O + H+ + Cytidine => NH3 + Uridine  (cytosol)
   Genes: MLHPCA_07735

24. UMP:diphosphate phospho-alpha-D-ribosyltransferase, EC 2.4.2.9
   Uracil + PRPP => PPi + H+ + UMP  (cytosol)
   Genes: MLHPCA_08200 and MLHPCA_06910

25. Uridine 5'-monophosphate phosphohydrolase, EC 3.1.3.5
   H2O + UMP => Phosphate + Uridine  (cytosol)
   Genes: MLHPCA_01895 or MLHPCA_06735 or MLHPCA_01770 or MLHPCA_05965 or MLHPCA_05970

26. ATP:UMP phosphotransferase, EC 2.7.4.14, 2.7.4.22, 2.7.4.4
   ATP + H+ + UMP <=> ADP + UDP  (cytosol)
   Genes: MLHPCA_08270

27. hydrogen-carbonate:L-glutamine amido-ligase (ADP-forming, carbamate-phosphorylating), EC 6.3.5.5
   H2O + 2 ATP + L-Glutamine + H2CO3 => 2 ADP + Phosphate + L-Glutamate + 2 H+ + Carbamoylphosphate  (cytosol)
   Genes: MLHPCA_15620 and MLHPCA_04955

28. Carbamoyl-phosphate:L-aspartate carbamoyltransferase, EC 2.1.3.2
   L-Aspartate + Carbamoylphosphate => Phosphate + H+ + N-Carbamoyl-L-aspartate  (cytosol)
   Genes: MLHPCA_13695 or MLHPCA_15665

29. (S)-dihydroorotate:NAD+ oxidoreductase, EC 1.3.1.14, 1.3.3.2
   NAD + S-Dihydroorotate <=> NADH + H+ + Orotate  (cytosol)
   Genes: MLHPCA_02845 or MLHPCA_02850

30. Orotidine-5'-phosphate:diphosphate phospho-alpha-D-ribosyl-transferase, EC 2.4.2.10
   PRPP + Orotate => PPi + H+ + Orotidylic acid  (cytosol)
   Genes: MLHPCA_00420

31. orotidine-5'-phosphate carboxy-lyase (UMP-forming), EC 4.1.1.23
   H+ + Orotidylic acid => CO2 + UMP  (cytosol)
   Genes: MLHPCA_17520

32. 5,6-Dihydrouracil amidohydrolase, EC 3.5.2.2
   H2O + Hydrouracil => H+ + 3-Ureidopropanoate  (cytosol)
   Genes: MLHPCA_17605 or MLHPCA_21490

33. 5,6-Dihydrothymine amidohydrolase, EC 3.5.2.2
   H2O + Dihydrothymine => H+ + 3-Ureidoisobutyrate  (cytosol)
   Genes: MLHPCA_17605 or MLHPCA_21490

34. ATP:UDP phosphotransferase, EC 2.7.4.6
   ATP + UDP <=> ADP + UTP  (cytosol)
   Genes: MLHPCA_13110

35. Uridine triphosphate pyrophosphohydrolase, EC 3.6.1.19, 3.6.1.8
   H2O + UTP => PPi + 2 H+ + UMP  (cytosol)
   Genes: MLHPCA_03660

36. UTP:L-glutamine amido-ligase (ADP-forming), EC 6.3.4.2
   H2O + ATP + L-Glutamine + UTP => ADP + Phosphate + L-Glutamate + CTP + 2 H+  (cytosol)
   Genes: MLHPCA_11980

37. UTP:ammonia ligase(ADP-forming), EC 6.3.4.2
   ATP + NH3 + UTP => ADP + Phosphate + CTP + 2 H+  (cytosol)
   Genes: MLHPCA_11980

38. 3-hydroxypropionate:NADP+ oxidoreductase, EC 1.1.1.-, 1.1.1.298
   NADP + Hydracrylic acid <=> NADPH + H+ + 3-Oxopropanoate  (cytosol)
   Genes: MLHPCA_02685

Subsystem: Pyrimidine metabolism